One subsystem of Lactobacillus_reuteri_MM2_3_ (opencobra/cobratoolbox), a genome-scale metabolic model of Limosilactobacillus reuteri MM2-3: 13 reactions and 6 genes.

1. Cytosine deaminase, EC 3.5.4.1
   H2O + H+ + cytosine -> Ammonium + uracil  (cytosol)
   Genes: 585517.3.peg.1640

2. dihydrouracil dehydrogenase (NADP), EC 1.3.1.2
   NADP+ + 5,6-dihydrouracil <-> H+ + NADPH + uracil  (cytosol)
   Genes: 585517.3.peg.1664

3. pyrimidine-nucleoside phosphorylase (uracil), EC 2.4.2.2, 2.4.2.3
   phosphate + Uridine <-> uracil + alpha-D-Ribose 1-phosphate  (cytosol)
   Genes: 585517.3.peg.517

4. pyrimidine nucleoside phosphorylase cytosine
   cytosine + alpha-D-Ribose 1-phosphate <-> phosphate + Cytidine  (cytosol)
   Genes: 585517.3.peg.517

5. dCMP deaminase, EC 3.5.4.12
   H2O + H+ + dCMP <-> Ammonium + dUMP  (cytosol)
   Genes: 585517.3.peg.1288

6. 5'-nucleotidase (dUMP), EC 3.1.3.5, 3.1.3.89
   H2O + dUMP -> phosphate + Deoxyuridine  (cytosol)
   Genes: 585517.3.peg.1457

7. dihydrothymin dehydrogenase (NADP), EC 1.3.1.2
   NADP+ + 5,6-dihydrothymine <-> H+ + NADPH + Thymine  (cytosol)
   Genes: 585517.3.peg.1664

8. dUTP diphosphatase, EC 3.6.1.-, 3.6.1.23, 3.6.1.9
   H2O + dUTP -> H+ + Diphosphate + dUMP  (cytosol)
   Genes: 585517.3.peg.1048

9. 5-Methylcytosine aminohydrolase
   H2O + H+ + 5-Methylcytosine -> Ammonium + Thymine  (cytosol)
   Genes: 585517.3.peg.1640

10. 5'-nucleotidase (UMP), EC 3.1.3.5
   H2O + UMP -> phosphate + Uridine  (cytosol)
   Genes: 585517.3.peg.1457

11. 5'-nucleotidase (dCMP), EC 3.1.3.5, 3.1.3.89
   H2O + dCMP -> phosphate + Deoxycytidine  (cytosol)
   Genes: 585517.3.peg.1457

12. 5'-nucleotidase (CMP), EC 3.1.3.5, 3.1.3.91
   H2O + CMP -> phosphate + Cytidine  (cytosol)
   Genes: 585517.3.peg.1457

13. 5'-nucleotidase (dTMP), EC 3.1.3.35, 3.1.3.5, 3.1.3.89
   H2O + dTMP -> phosphate + Thymidine  (cytosol)
   Genes: 585517.3.peg.1457

Subsystem: Pyrimidine catabolism